One subsystem of Mergem of CHO translated to metanetx (mergem v1.1.0) (natJimenez/eukaryo_methods), a genome-scale metabolic model of an organism or community that the file does not name: 21 reactions and 50 genes.

- a tRNAser + L-serine + ATP -> an L-seryl-[tRNAser] + diphosphate + AMP in the cytosol. L-serine:tRNASer ligase (AMP-forming), encoded by gp_EGV__NINE____THREE____ZERO____THREE____TWO______FOUR____SIX______ONE__ or gp_EGV__NINE____THREE____ZERO____THREE____ONE______FOUR____SIX______ONE__ or gp_EGW__ONE____FIVE____ONE____THREE____FIVE______FOUR____SIX______ONE__.
- a tRNAPro + L-proline + ATP -> an L-prolyl-[tRNAPro] + diphosphate + AMP in the cytosol. proline—tRNA ligase, encoded by gp_EGV__NINE____TWO____FIVE____FOUR____ONE______FOUR____SIX______ONE__ or gp_EGV__NINE____ONE____SEVEN____TWO____THREE______FOUR____SIX______ONE__.
- a tRNAPhe + L-phenylalanine + ATP -> an L-phenylalanyl-[tRNAPhe] + diphosphate + AMP in the cytosol. phenylalanine—tRNA ligase, encoded by gp_EGW__ZERO____ZERO____SIX____ONE____THREE______FOUR____SIX______ONE__ or gp_EGW__ZERO____NINE____THREE____EIGHT____SIX______FOUR____SIX______ONE__ or gp_EGV__NINE____EIGHT____TWO____THREE____ONE______FOUR____SIX______ONE__ or gp_EGW__ONE____FIVE____TWO____ONE____EIGHT______FOUR____SIX______ONE__ or gp_EGW__ONE____THREE____ONE____SIX____SIX______FOUR____SIX______ONE__ or gp_EGW__ZERO____THREE____EIGHT____ONE____ONE______FOUR____SIX______ONE__.
- L-tryptophan + a tRNATrp + ATP -> AMP + diphosphate + an L-tryptophanyl-[tRNATrp] in the cytosol. tryptophan—tRNA ligase, encoded by gp_EGV__NINE____ONE____FIVE____ZERO____ONE______FOUR____SIX______ONE__ or gp_EGW__ONE____ZERO____SEVEN____EIGHT____EIGHT______FOUR____SIX______ONE__ or gp_EGW__ZERO____NINE____TWO____ZERO____SEVEN______FOUR____SIX______ONE__.
- a tRNALeu + L-leucine + ATP -> an L-leucyl-[tRNALeu] + diphosphate + AMP in the cytosol. leucine—tRNA ligase, encoded by gp_EGW__ZERO____FIVE____THREE____TWO____THREE______FOUR____SIX______ONE__ or gp_EGW__ZERO____EIGHT____THREE____FIVE____SIX______FOUR____SIX______ONE__ or gp_EGW__ZERO____FIVE____THREE____TWO____FOUR______FOUR____SIX______ONE__.
- a tRNAIle + L-isoleucine + ATP -> an L-isoleucyl-[tRNAIle] + diphosphate + AMP in the cytosol. isoleucine—tRNA ligase, encoded by gp_EGV__NINE____NINE____SEVEN____NINE____EIGHT______FOUR____SIX______ONE__ or gp_EGV__NINE____TWO____FIVE____THREE____EIGHT______FOUR____SIX______ONE__.
- tRNAAsn + L-asparagine + ATP -> an L-asparaginyl-[tRNAAsn] + diphosphate + AMP in the cytosol. asparagine—tRNA ligase, encoded by gp_EGW__ZERO____THREE____ONE____NINE____ZERO______FOUR____SIX______ONE__ or gp_EGW__ZERO____ONE____NINE____ONE____EIGHT______FOUR____SIX______ONE__ or gp_EGV__NINE____NINE____SIX____TWO____SIX______FOUR____SIX______ONE__.
- L-lysine + a tRNALys + ATP -> an L-lysyl-[tRNALys] + diphosphate + AMP in the cytosol. lysine—tRNA ligase, encoded by gp_EGW__ONE____TWO____NINE____SEVEN____FIVE______FOUR____SIX______ONE__.
- a tRNAArg + L-arginine + ATP -> an L-arginyl-[tRNAArg] + diphosphate + AMP in the cytosol. arginine—tRNA ligase, encoded by gp_EGV__NINE____SIX____THREE____ZERO____FIVE______FOUR____SIX______ONE__.
- a tRNAThr + L-threonine + ATP -> an L-threonyl-[tRNAThr] + diphosphate + AMP in the cytosol. threonine—tRNA ligase, encoded by gp_EGW__ZERO____SIX____FIVE____SIX____TWO______FOUR____SIX______ONE__ or gp_EGV__NINE____FOUR____EIGHT____ZERO____ONE______FOUR____SIX______ONE__ or gp_EGW__ZERO____ZERO____NINE____TWO____SIX______FOUR____SIX______ONE__.
- initiator tRNAMet + L-methionine + ATP -> an L-methionyl-[initiator tRNAMet] + diphosphate + AMP in the cytosol. methionine—tRNA ligase, encoded by gp_EGW__ZERO____TWO____TWO____SEVEN____FIVE______FOUR____SIX______ONE__ or gp_EGW__ZERO____ZERO____SEVEN____EIGHT____ZERO______FOUR____SIX______ONE__.
- tRNAasp + L-aspartate + ATP -> an L-aspartyl-[tRNAasp] + diphosphate + AMP in the cytosol. aspartate—tRNA ligase, encoded by gp_EGV__NINE____THREE____TWO____NINE____TWO______FOUR____SIX______ONE__ or gp_EGW__ONE____ZERO____FOUR____FOUR____THREE______FOUR____SIX______ONE__ or gp_EGW__ZERO____ZERO____NINE____FIVE____ZERO______FOUR____SIX______ONE__.
- a tRNATyr + L-tyrosine + ATP -> an L-tyrosyl-[tRNATyr] + diphosphate + AMP in the cytosol. tyrosine—tRNA ligase, encoded by gp_EGW__ZERO____ZERO____ONE____ZERO____TWO______FOUR____SIX______ONE__ or gp_EGW__ZERO____EIGHT____THREE____ZERO____NINE______FOUR____SIX______ONE__.
- a tRNAglu + L-glutamate + ATP -> an L-glutamyl-[tRNAGlu] + diphosphate + AMP in the cytosol. glutamate—tRNA ligase, encoded by gp_EGV__NINE____FOUR____ONE____EIGHT____THREE______FOUR____SIX______ONE__ or gp_EGV__NINE____TWO____FIVE____FOUR____ONE______FOUR____SIX______ONE__.
- a tRNAAla + L-alanine + ATP -> an L-alanyl-[tRNAAla] + diphosphate + AMP in the cytosol. alanine—tRNA ligase, encoded by gp_EGW__ZERO____NINE____FIVE____ONE____TWO______FOUR____SIX______ONE__ or gp_EGW__ZERO____ONE____THREE____THREE____NINE______FOUR____SIX______ONE__ or gp_EGW__ZERO____EIGHT____ZERO____SIX____NINE______FOUR____SIX______ONE__.
- a tRNAGln + L-glutamine + ATP -> an L-glutaminyl-[tRNAGln] + diphosphate + AMP in the cytosol. glutamine—tRNA ligase, encoded by gp_EGW__ZERO____THREE____NINE____FOUR____FIVE______FOUR____SIX______ONE__ or gp_EGW__ONE____ZERO____FOUR____EIGHT____FIVE______FOUR____SIX______ONE__ or gp_EGW__ZERO____FIVE____THREE____TWO____THREE______FOUR____SIX______ONE__ or gp_EGW__ZERO____FIVE____THREE____TWO____FOUR______FOUR____SIX______ONE__.
- a tRNAGly + glycine + ATP -> a glycyl-[tRNAGly] + diphosphate + AMP in the cytosol. glycine—tRNA ligase, encoded by gp_EGV__NINE____NINE____ONE____SIX____ONE______FOUR____SIX______ONE__ or gp_EGW__ZERO____FIVE____ONE____NINE____SEVEN______FOUR____SIX______ONE__.
- a tRNAVal + L-valine + ATP -> an L-valyl-[tRNAVal] + diphosphate + AMP in the cytosol. valine—tRNA ligase, encoded by gp_EGW__ZERO____NINE____THREE____FIVE____TWO______FOUR____SIX______ONE__ or gp_EGW__ZERO____FIVE____THREE____TWO____THREE______FOUR____SIX______ONE__ or gp_EGW__ZERO____FIVE____THREE____TWO____FOUR______FOUR____SIX______ONE__ or gp_EGW__ZERO____NINE____ZERO____SEVEN____ONE______FOUR____SIX______ONE__ or gp_EGV__NINE____FIVE____TWO____SEVEN____FOUR______FOUR____SIX______ONE__.
- a tRNAHis + L-histidine + ATP -> an L-histidyl-[tRNAHis] + diphosphate + AMP in the cytosol. histidine—tRNA ligase, encoded by gp_EGW__ZERO____NINE____TWO____FIVE____EIGHT______FOUR____SIX______ONE__ or gp_EGW__ZERO____NINE____TWO____FIVE____SEVEN______FOUR____SIX______ONE__ or gp_EGW__ZERO____NINE____TWO____FIVE____NINE______FOUR____SIX______ONE__.
- elongator tRNAMet + L-methionine + ATP -> an L-methionyl-[elongator tRNAMet] + diphosphate + AMP in the cytosol. methionine—tRNA ligase, encoded by gp_EGW__ZERO____TWO____TWO____SEVEN____FIVE______FOUR____SIX______ONE__ or gp_EGW__ZERO____ZERO____SEVEN____EIGHT____ZERO______FOUR____SIX______ONE__.
- a tRNACys + L-cysteine + ATP -> an L-cysteinyl-[tRNACys] + diphosphate + AMP in the cytosol. cysteine—tRNA ligase, encoded by gp_EGW__ZERO____THREE____EIGHT____FOUR____THREE______FOUR____SIX______ONE__ or gp_EGW__ONE____THREE____ONE____ZERO____FOUR______FOUR____SIX______ONE__.

Subsystem: tRNA charging